One subsystem of Path2Models BMID000000142572, a genome-scale metabolic model of Streptococcus agalactiae SA20-06: 8 reactions and 7 genes.
The model assigns no subsystems; reactions are grouped by the KEGG pathway of their KEGG reaction, so a group may be only a fragment of its pathway. Arrows are two-way because the pipeline did not curate directions.

reaction | equation | compartment | EC | gene rule | PMID
ATP:L-aspartate 4-phosphotransferase | ATP + L-aspartate(1-) <-> 4-phosphonato-L-aspartic acid(2-) + ADP | intracellular | 2.7.2.4 | SaSA20_0308 | -
L-Aspartate-4-semialdehyde:NADP+ oxidoreductase (phosphorylating) | H(+) + 4-phosphonato-L-aspartic acid(2-) + NADPH <-> L-aspartate 4-semialdehyde + NADP(+) + phosphate | intracellular | 1.2.1.11 | SaSA20_0876 | -
L-Homoserine:NAD+ oxidoreductase | H(+) + NADH(2-) + L-aspartate 4-semialdehyde <-> L-homoserine zwitterion + NAD(+) | intracellular | 1.1.1.3 | SaSA20_0945 | -
L-homoserine:NADP+ oxidoreductase | H(+) + L-aspartate 4-semialdehyde + NADPH <-> L-homoserine zwitterion + NADP(+) | intracellular | 1.1.1.3 | SaSA20_0945 | -
UDP-N-acetylmuramoyl-L-alanyl-D-glutamyl-meso-2,6-diaminoheptanedioate:D-alanyl-D-alanine ligase(ADP-forming) | H(+) + UDP-N-acetylmuramoyl-L-alanyl-D-glutamyl-6-carboxy-L-lysyl-D-alanyl-D-alanine + ADP + phosphate <-> UDP-N-acetylmuramoyl-L-alanyl-D-gamma-glutamyl-meso-2,6-diaminoheptanedioate(4-) + ATP + D-alanyl-D-alanine | intracellular | 6.3.2.10, 6.3.2.15 | SaSA20_0643 | -
UDP-N-acetylmuramoyl-L-alanyl-D-glutamate:(L)-meso-2,6-diaminoheptanedioate gamma-ligase (ADP-forming) | H(+) + UDP-N-acetylmuramoyl-L-alanyl-D-gamma-glutamyl-meso-2,6-diaminoheptanedioate(4-) + ADP + phosphate <-> ATP + meso-2,6-diaminopimelic acid dizwitterion + UDP-N-acetylmuramoyl-L-alanyl-D-glutamate(4-) | intracellular | 6.3.2.13 | SaSA20_0759 | -
R04467 | (S)-2-acetamido-6-oxopimelate(2-) + L-glutamate <-> N-acetyl-LL-2,6-diaminopimelate(1-) + 2-oxoglutarate | intracellular | 2.6.1.- | SaSA20_0018 | -
N-Succinyl-LL-2,6-diaminoheptanedioate amidohydrolase | succinate(2-) + (2S,6S)-2,6-diaminopimelic acid dizwitterion <-> N-(3-carboxylatopropionyl)-LL-2,6-diaminopimelate(2-) + H2O | intracellular | 3.5.1.18 | SaSA20_1356 | -

Subsystem: Lysine biosynthesis